iPfu, Genome-scale metabolic model of Pyrococcus furiosus Strain DSM 3638 (zhanglab/GEM-iPfu): "Nucleotide metabolism"
Organism: an organism or community that the file does not name
52 reactions and 33 genes.

1. ATP diphosphate-lyase (cyclizing (R00089), EC 4.6.1.1
   ATP <=> Diphosphate + 3',5'-Cyclic AMP (cAMP)  (cytosol)
   Genes: PF1859

2. ATP:AMP phosphotransferase (R00127), EC 2.7.4.3
   ATP + AMP => 2 ADP  (cytosol)
   Genes: PF1045

3. ATP:UDP phosphotransferase (R00156), EC 2.7.4.6
   ATP + UDP => ADP + UTP  (cytosol)
   Genes: PF0931

4. UTP:ammonia ligase (ADP-forming) (R00571), EC 6.3.4.2
   ATP + Ammonia + UTP => ADP + Phosphate + CTP  (cytosol)
   Genes: PF1839

5. ATP:CDP phosphotransferase (R00570), EC 2.7.4.6
   ATP + CDP <=> ADP + CTP  (cytosol)
   Genes: PF0931

6. UTP:L-glutamine amido-ligase (ADP-forming) (R00573), EC 6.3.4.2
   H2O + ATP + L-Glutamine (Gln-L) + UTP => ADP + Phosphate + L-Glutamic acid (Glu-L) + CTP  (cytosol)
   Genes: PF1839

7. ATP:GDP phosphotransferase (R00330), EC 2.7.4.6
   ATP + GDP <=> ADP + GTP  (cytosol)
   Genes: PF0931

8. GTP diphosphate-lyase (cyclizing (R00434), EC 4.6.1.1, 4.6.1.2
   GTP <=> Diphosphate + 3',5'-Cyclic GMP (cGMP)  (cytosol)
   Genes: PF1859

9. ATP:CMP phosphotransferase (R00512), EC 2.7.4.14, 2.7.4.25
   ATP + CMP <=> ADP + CDP  (cytosol)
   Genes: PF0820

10. Orotidine-5-phosphate (OMP) carboxylyase (R00965), EC 4.1.1.23
   Orotidine 5'-phosphate => CO2 + UMP  (cytosol)
   Genes: PF1114
   Evidence: PMID 21317259

11. ATP:UMP phosphotransferase (R00158), EC 2.7.4.22
   ATP + UMP <=> ADP + UDP  (cytosol)
   Genes: PF1407
   Evidence: PMID 16095620
   Note: "This enzyme is strictly specific for UMP as substrate and is used by prokaryotes in the de novo synthesis of pyrimidines, in contrast to eukaryotes, which use the dual-specificity enzyme UMP/CMP kinase (EC 2.7.4.14) for the same purpose."

12. uracil hydro-lyase (adding D-ribose 5-phosphate (R01055), EC 4.2.1.70
   Uracil + alpha-D-Ribose 5-phosphate (R5P) <=> H2O + Pseudouridine 5'-phosphate  (cytosol)
   Genes: PF0918 or PF1785

13. ATP:dAMP phosphotransferase (R01547), EC 2.7.4.3, 2.7.4.11
   ATP + dAMP => ADP + dADP  (cytosol)
   Genes: PF1045

14. ATP:dADP phosphotransferase (R01137), EC 2.7.4.6
   ATP + dADP <=> ADP + dATP  (cytosol)
   Genes: PF0931

15. adenylate kinase (d form) (adkd)
   dATP + dAMP => 2 dADP  (cytosol)
   Genes: PF1045

16. ATP:thymidine 5-phosphotransferase (R01567), EC 2.7.1.21
   ATP + Thymidine => ADP + dTMP  (cytosol)
   Genes: PF1730

17. ATP:dTMP phosphotransferase (R02094), EC 2.7.4.9, 2.7.4.12
   ATP + dTMP <=> ADP + dTDP  (cytosol)
   Genes: PF1730

18. ATP:dTDP phosphotransferase (R02093), EC 2.7.4.6
   ATP + dTDP <=> ADP + dTTP  (cytosol)
   Genes: PF0931

19. dCMP aminohydrolase (R01663), EC 3.5.4.12
   H2O + dCMP <=> Ammonia + dUMP  (cytosol)
   Genes: PF1598

20. ATP:dCMP phosphotransferase (R01665), EC 2.7.4.14, 2.7.4.25
   ATP + dCMP <=> ADP + dCDP  (cytosol)
   Genes: PF0820

21. ATP:dCDP phosphotransferase (R02326), EC 2.7.4.6
   ATP + dCDP <=> ADP + dCTP  (cytosol)
   Genes: PF0931

22. ATP:dGDP phosphotransferase (R01857), EC 2.7.4.6
   ATP + dGDP <=> ADP + dGTP  (cytosol)
   Genes: PF0931

23. Orotidine-5-phosphate:diphosphate phospho-alpha-D-ribosyl-transferase (R01870), EC 2.4.2.10
   Diphosphate + Orotidine 5'-phosphate <=> 5-Phospho-alpha-D-ribose 1-diphosphate (PRPP) + Orotate  (cytosol)
   Genes: PF1034

24. IMP:diphosphate phospho-D-ribosyltransferase (R01132), EC 2.4.2.8
   5-Phospho-alpha-D-ribose 1-diphosphate (PRPP) + Hypoxanthine <=> Diphosphate + IMP  (cytosol)
   Genes: PF1950

25. IMP:NAD+ oxidoreductase (R01130), EC 1.1.1.205
   H2O + NAD + IMP <=> NADH + Proton (H+) + Xanthosine 5'-phosphate  (cytosol)
   Genes: PF1794

26. Guanosine 5'-monophosphate synthetase, unit of ATP pyrophosphatase (GMPS-ATPPase) (R01230), EC 6.3.5.2
   ATP + Ammonia + Xanthosine 5'-phosphate => Diphosphate + AMP + GMP  (cytosol)
   Genes: PF1515
   Evidence: PMID 19900465

27. GMP:diphosphate 5-phospho-alpha-D-ribosyltransferase (R01229), EC 2.4.2.7, 2.4.2.8, 2.4.2.22
   Diphosphate + GMP <=> 5-Phospho-alpha-D-ribose 1-diphosphate (PRPP) + Guanine  (cytosol)
   Genes: PF1950

28. XMP:pyrophosphate phosphoribosyltransferase (R02142), EC 2.4.2.8, 2.4.2.22
   Diphosphate + Xanthosine 5'-phosphate <=> 5-Phospho-alpha-D-ribose 1-diphosphate (PRPP) + Xanthine  (cytosol)
   Genes: PF1950

29. Guanosine 5'-monophosphate synthetase (GMPS) (R01231), EC 6.3.5.2
   H2O + ATP + L-Glutamine (Gln-L) + Xanthosine 5'-phosphate => Diphosphate + AMP + L-Glutamic acid (Glu-L) + GMP  (cytosol)
   Genes: PF1515 and PF1516
   Evidence: PMID 19900465
   Note: "R01231=R01230+R00256"

30. dihydroorotic acid dehydrogenase (f420) (dhord7)
   (S)-Dihydroorotate + coenzyme ferredoxin 420-2 (oxidized) <=> Orotate + coenzyme ferredoxin 420-2 (reduced)  (cytosol)
   Genes: PF0188 and PF1539

31. (S)-dihydroorotate amidohydrolase (R01993), EC 3.5.2.3
   H2O + (S)-Dihydroorotate <=> N-Carbamoyl-L-aspartate (Cbasp)  (cytosol)
   Genes: PF0189

32. ATP:dUDP phosphotransferase (R02331), EC 2.7.4.6
   ATP + dUDP => ADP + dUTP  (cytosol)
   Genes: PF0931

33. XTP pyrophosphohydrolase (XTPase) (R02720), EC 3.6.1.66
   H2O + XTP => Diphosphate + Xanthosine 5'-phosphate  (cytosol)
   Genes: PF0249
   Evidence: PMID 10404228
   Note: "Biochemical analysis shows that this enzyme in Methanocaldococcus jannaschii (MJ_0226) is a novel nucleotide triphosphatase that can efficiently hydrolyze nonstandard nucleotides such as XTP to XMP or ITP to IMP, but not the standard nucleotides. Xanthine triphosphate (XTP) is so far the best substrate for Mj0226 protein, followed by ITP, GTP or dGTP, both of which are hydrolyzed ~100-fold less efficiently than XTP, and, finally, ATP, CTP, and TTP, which are hydrolyzed the least well. dITP is proposed to be similar to ITP. [pmid:10404228]"

34. ATP:dIDP phosphotransferase (R03530), EC 2.7.4.6
   ATP + dIDP <=> ADP + dITP  (cytosol)
   Genes: PF0931

35. 5-Phospho-D-ribosylamine:glycine ligase (ADP-forming) (R04144), EC 6.3.4.13
   ATP + L-Glycine (Gly-L) + 5-Phospho-beta-D-ribosylamine (Pram) => ADP + Phosphate + N1-(5-Phospho-D-ribosyl)glycinamide (GAR)  (cytosol)
   Genes: PF0422

36. Acetyl-CoA:ribosomal-protein-L-alanine N-acetyltransferase (R04316), EC 2.3.1.128
   Acetyl-CoA (AcCoA) + Ribosomal-protein L-alanine <=> Coenzyme A (CoA) + Ribosomal-protein N-acetyl-L-alanine  (cytosol)
   Genes: PF0267
   Note: "generic reaction"

37. 5-Methylthio-5-deoxy-D-ribose-1-phosphate ketol-isomerase (R04420), EC 5.3.1.23
   5-Methylthio-5-deoxy-D-ribose 1-phosphate <=> 5-Methylthio-5-deoxy-D-ribulose 1-phosphate  (cytosol)
   Genes: PF1349

38. 5-Phosphoribosylformylglycinamide:L-glutamine amido-ligase (ADP-forming) (R04463), EC 6.3.5.3
   H2O + ATP + L-Glutamine (Gln-L) + N2-Formyl-N1-(5-phospho-D-ribosyl)glycinamide (FGAR) => ADP + Phosphate + L-Glutamic acid (Glu-L) + 2-(Formamido)-N1-(5-phospho-D-ribosyl)acetamidine  (cytosol)
   Genes: PF0199 and (PF0197 or PF0198)

39. 2-(Formamido)-N1-(5-phosphoribosyl)acetamidine cyclo-ligase (ADP-forming) (R04208), EC 6.3.3.1
   ATP + 2-(Formamido)-N1-(5-phospho-D-ribosyl)acetamidine => ADP + Phosphate + 5-amino-1-(5-phospho-D-ribosyl)imidazole  (cytosol)
   Genes: PF0431

40. 5-carboxyamino-1-(5-phospho-D-ribosyl)imidazole carboxymutase (R07405), EC 5.4.99.18
   5-Carboxyamino-1-(5-phospho-D-ribosyl)imidazole <=> 5-amino-1-(5-phospho-D-ribosyl)imidazole-4-carboxylate  (cytosol)
   Genes: PF0427

41. 1-(5-Phosphoribosyl)-5-amino-4-carboxyimidazole:L-aspartate ligase (ADP-forming) (R04591), EC 6.3.2.6
   ATP + L-Aspartic acid (Asp-L) + 5-amino-1-(5-phospho-D-ribosyl)imidazole-4-carboxylate <=> ADP + Phosphate + (S)-2-[5-Amino-1-(5-phospho-D-ribosyl)imidazole-4-carboxamido]succinate  (cytosol)
   Genes: PF0153

42. 1-(5-Phosphoribosyl)-5-amino-4-(N-succinocarboxamide)-imidazole AMP-lyase (R04559), EC 4.3.2.2
   (S)-2-[5-Amino-1-(5-phospho-D-ribosyl)imidazole-4-carboxamido]succinate <=> Fumarate + 5-Amino-1-(5-Phospho-D-ribosyl)imidazole-4-carboxamide  (cytosol)
   Genes: PF0667

43. 5-Formaminoimidazole-4-carboxamide-1-beta-d-ribofuranosyl 5'-monophosphate synthetase (PurP II or III) (R06975), EC 6.3.4.23
   ATP + Formate (For) + 5-Amino-1-(5-Phospho-D-ribosyl)imidazole-4-carboxamide => ADP + Phosphate + 5-Formamido-1-(5-phospho-D-ribosyl)imidazole-4-carboxamide  (cytosol)
   Genes: PF0421 or PF1517
   Evidence: PMID 18069798, 30785193

44. (6R)-6beta-hydroxy-1,4,5,6-tetrahydronicotinamide-adenine-dinucleotide 6-epimerase (R10280), EC 5.1.99.6
   (6R)-6beta-Hydroxy-1,4,5,6-tetrahydronicotinamide-adenine dinucleotide <=> (6S)-6beta-Hydroxy-1,4,5,6-tetrahydronicotinamide-adenine dinucleotide  (cytosol)
   Genes: PF0200

45. (6S)-6beta-hydroxy-1,4,5,6-tetrahydronicotinamide-adenine-dinucleotide hydro-lyase (ADP-hydrolysing (R10267), EC 4.2.1.136
   ADP + (6S)-6beta-Hydroxy-1,4,5,6-tetrahydronicotinamide-adenine dinucleotide <=> NADH + Phosphate + AMP  (cytosol)
   Genes: PF0200

46. (6R)-6beta-hydroxy-1,4,5,6-tetrahydronicotinamide-adenine-dinucleotide-phosphate 6-epimerase (R10281), EC 5.1.99.6
   (6R)-6beta-Hydroxy-1,4,5,6-tetrahydronicotinamide-adenine dinucleotide phosphate <=> (6S)-6beta-Hydroxy-1,4,5,6-tetrahydronicotinamide-adenine dinucleotide phosphate  (cytosol)
   Genes: PF0200

47. (6S)-6beta-hydroxy-1,4,5,6-tetrahydronicotinamide-adenine-dinucleotide-phosphate hydro-lyase (ADP-hydrolysing (R10268), EC 4.2.1.136
   ADP + (6S)-6beta-Hydroxy-1,4,5,6-tetrahydronicotinamide-adenine dinucleotide phosphate <=> NADPH + Phosphate + AMP  (cytosol)
   Genes: PF0200

48. Adenylate kinase (Inorganic triphosphate) (adk2)
   AMP + Inorganic triphosphate => ADP + Diphosphate  (cytosol)
   Genes: PF1045

49. adentylate kinase (GTP) (adk3)
   AMP + GTP => ADP + GDP  (cytosol)
   Genes: PF1045

50. ATP:IDP phosphotransferase (R00722), EC 2.7.4.6
   ATP + IDP <=> ADP + ITP  (cytosol)
   Genes: PF0931

51. ITP:cytidine 5-phosphotransferase (R00962), EC 2.7.1.48
   ITP + Cytidine <=> CMP + IDP  (cytosol)
   Genes: PF0820

52. adentylate kinase (ITP) (adk4)
   AMP + ITP => ADP + IDP  (cytosol)
   Genes: PF1045

Genes: PF1859, PF1045, PF0931, PF1407, PF0820, PF1839, PF1114, PF0918, PF1785, PF1794, PF1950, PF1515, PF1516, PF1730, PF1598, PF1034, PF0189, PF0249, PF0422, PF0431, PF0267, PF1349, PF0199, PF0197, PF0198, PF0667, PF0153, PF0421, PF1517, PF0427, PF0200, PF0188, PF1539